ROS detoxification in Escherichia coli DEC5D
Subsystem of AGORA2 Escherichia coli DEC5D, a genome-scale metabolic model of Escherichia coli DEC5D, version 2.01. It holds 3 reactions and 10 genes.

1. Superoxide Dismutase, EC 1.15.1.1
   2 H+ + 2 superoxide → Hydrogen peroxide + O2  (cytosol)
   Genes: BB99_RS01235 or (BB99_RS13015 or WP_000007283.1) or (BB99_RS13060 or BB99_RS14545) or WP_001297064.1 or WP_001296937.1

2. hydrogen peroxide reductase (thioredoxin), EC 1.11.1.7
   Hydrogen peroxide + Reduced thioredoxin → 2 H2O + Oxidized thioredoxin  (cytosol)
   Genes: BB99_RS02200

3. Hydrogen-Peroxide:Hydrogen-Peroxide Oxidoreductase Ec:1.11.1.6
   2 Hydrogen peroxide → 2 H2O + O2  (cytosol)
   Genes: (BB99_RS01820 or BB99_RS12650) or (BB99_RS12650 or BB99_RS01820)

Genes: BB99_RS01235, BB99_RS13015, WP_000007283.1, BB99_RS13060, BB99_RS14545, WP_001297064.1, WP_001296937.1, BB99_RS02200, BB99_RS01820, BB99_RS12650